Bacterial secretion system - Bacillus sp. Pc3
KEGG pathway bacp03070
Organism: Bacillus sp. Pc3 (Prokaryotes > Bacteria > Bacilli > Bacillus)
Genes are placed on KEGG's reference pathway by orthology. The organism may not use every step.
Only part of this genome's gene assignments is listed here.
Class: Environmental Information Processing > Membrane transport

Gram-negative bacteria secrete a wide range of proteins whose functions include biogenesis of organelles, such as pilli and flagella, nutrient acquisition, virulence, and efflux of drugs and other toxins. Six distinct secretion systems have been shown to mediate protein export through the inner and outer membranes of Gram-negative bacteria. These pathways are highly conserved throughout the Gram-negative bacterial species. In Gram-positive bacteria, secreted proteins are commonly translocated across the single membrane by the Sec pathway or the two-arginine (Tat) pathway.

## Genes
* SB24_12470: preprotein translocase subunit SecA [K03070; EC 7.4.2.8]
* SB24_09115: preprotein translocase subunit SecE [K03073]
* SB24_13290: preprotein translocase subunit SecG [K03075]
* SB24_08940: preprotein translocase subunit SecY [K03076]
* SB24_01800: signal recognition particle subunit SRP54 [K03106; EC 3.6.5.4]
* SB24_01815: fused signal recognition particle receptor [K03110]
* SB24_16295: preprotein translocase subunit YajC [K03210]
* SB24_17625: OxaA-like protein precursor [K03217]
* SB24_16320: SecD/SecF fusion protein [K12257]
